# Microbial metabolism in diverse environments - Plasmodium yoelii
KEGG pathway pyo01120
Organism: Plasmodium yoelii (Eukaryotes > Protists > Alveolates > Apicomplexans)
Genes are placed on KEGG's reference pathway by orthology. The organism may not use every step.
Class: Pathway map

## Pentose phosphate pathway, oxidative phase, glucose-6P => ribulose-5P (module M00006, complete in this genome)
1. beta-D-Glucose 6-phosphate <=> D-Glucono-1,5-lactone 6-phosphate. beta-D-Glucose 6-phosphate + NADP+ <=> D-Glucono-1,5-lactone 6-phosphate + NADPH + H+ (R02736, EC 1.1.1.363, 1.1.1.49). Catalysed by glucose-6-phosphate 1-dehydrogenase: PY17X_1321300. Alternatively: beta-D-Glucose 6-phosphate + NAD+ <=> D-Glucono-1,5-lactone 6-phosphate + NADH + H+ (R10907, EC 1.1.1.363). Catalysed by glucose-6-phosphate 1-dehydrogenase: PY17X_1321300.
2. D-Glucono-1,5-lactone 6-phosphate <=> 6-Phospho-D-gluconate. D-Glucono-1,5-lactone 6-phosphate + H2O <=> 6-Phospho-D-gluconate (R02035, EC 3.1.1.31). Catalysed by 6-phosphogluconolactonase: PY17X_1321300.
3. 6-Phospho-D-gluconate <=> D-Ribulose 5-phosphate. 6-Phospho-D-gluconate + NADP+ <=> D-Ribulose 5-phosphate + CO2 + NADPH + H+ (R01528, EC 1.1.1.44). Catalysed by 6-phosphogluconate dehydrogenase: PY17X_1322200. Alternatively: 6-Phospho-D-gluconate + NAD+ <=> D-Ribulose 5-phosphate + CO2 + NADH + H+ (R10221, EC 1.1.1.343). Catalysed by 6-phosphogluconate dehydrogenase: PY17X_1322200.

## Pentose phosphate pathway (Pentose phosphate cycle) (module M00004, partly present)
1. beta-D-Glucose 6-phosphate <=> D-Glucono-1,5-lactone 6-phosphate. Reaction R02736 (PY17X_1321300), as in step 1 of module M00006. Alternatively: Reaction R10907 (PY17X_1321300), as in step 1 of module M00006.
2. D-Glucono-1,5-lactone 6-phosphate <=> 6-Phospho-D-gluconate. Reaction R02035 (PY17X_1321300), as in step 2 of module M00006.
3. 6-Phospho-D-gluconate <=> D-Ribulose 5-phosphate. Reaction R01528 (PY17X_1322200), as in step 3 of module M00006. Alternatively: Reaction R10221 (PY17X_1322200), as in step 3 of module M00006.
4. D-Ribulose 5-phosphate <=> D-Xylulose 5-phosphate (R01529, EC 5.1.3.1). Catalysed by ribulose-phosphate 3-epimerase: PY17X_1437500.
5. From the product of step 3: D-Ribulose 5-phosphate <=> D-Ribose 5-phosphate. D-Ribose 5-phosphate <=> D-Ribulose 5-phosphate (R01056, EC 5.3.1.6). Catalysed by ribose 5-phosphate isomerase A: PY17X_1115400.
6. D-Ribose 5-phosphate + D-Xylulose 5-phosphate <=> Sedoheptulose 7-phosphate + D-Glyceraldehyde 3-phosphate. Sedoheptulose 7-phosphate + D-Glyceraldehyde 3-phosphate <=> D-Ribose 5-phosphate + D-Xylulose 5-phosphate (R01641, EC 2.2.1.1). Catalysed by transketolase: PY17X_0110700.
7. Sedoheptulose 7-phosphate + D-Glyceraldehyde 3-phosphate <=> D-Erythrose 4-phosphate + D-Fructose 6-phosphate. Reaction R08575. No gene is listed for this step.
8. D-Erythrose 4-phosphate + D-Xylulose 5-phosphate <=> D-Fructose 6-phosphate + D-Glyceraldehyde 3-phosphate. D-Fructose 6-phosphate + D-Glyceraldehyde 3-phosphate <=> D-Erythrose 4-phosphate + D-Xylulose 5-phosphate (R01067, EC 2.2.1.1). Catalysed by transketolase: PY17X_0110700.
9. D-Fructose 6-phosphate <=> alpha-D-Glucose 6-phosphate. alpha-D-Glucose 6-phosphate <=> D-Fructose 6-phosphate (R13199, EC 5.3.1.9). Catalysed by glucose-6-phosphate isomerase: PY17X_1010400.
10. alpha-D-Glucose 6-phosphate <=> beta-D-Glucose 6-phosphate (R02739, EC 5.3.1.9). Catalysed by glucose-6-phosphate isomerase: PY17X_1010400.

## Reductive pentose phosphate cycle (Calvin cycle) (module M00165, partly present)
1. CO2 + D-Ribulose 1,5-bisphosphate <=> 3-Phospho-D-glycerate. Reaction R00024. No gene is listed for this step.
2. 3-Phospho-D-glycerate <=> 3-Phospho-D-glyceroyl phosphate. ATP + 3-Phospho-D-glycerate <=> ADP + 3-Phospho-D-glyceroyl phosphate (R01512, EC 2.7.2.3). Catalysed by phosphoglycerate kinase: PY17X_0826700.
3. 3-Phospho-D-glyceroyl phosphate <=> D-Glyceraldehyde 3-phosphate. D-Glyceraldehyde 3-phosphate + Orthophosphate + NAD+ <=> 3-Phospho-D-glyceroyl phosphate + NADH + H+ (R01061, EC 1.2.1.12). Catalysed by glyceraldehyde 3-phosphate dehydrogenase (phosphorylating): PY17X_1330200.
4. D-Glyceraldehyde 3-phosphate <=> Glycerone phosphate (R01015, EC 5.3.1.1). Catalysed by triosephosphate isomerase (TIM): PY17X_0809700, PY17X_1307600.
5. D-Glyceraldehyde 3-phosphate + Glycerone phosphate <=> D-Fructose 1,6-bisphosphate. D-Fructose 1,6-bisphosphate <=> Glycerone phosphate + D-Glyceraldehyde 3-phosphate (R01068, EC 4.1.2.13). Catalysed by fructose-bisphosphate aldolase, class I: PY17X_1312400.
6. D-Fructose 1,6-bisphosphate <=> D-Fructose 6-phosphate. Reaction R00762. No gene is listed for this step.
7. D-Fructose 6-phosphate + D-Glyceraldehyde 3-phosphate <=> D-Erythrose 4-phosphate + D-Xylulose 5-phosphate. Reaction R01067 (PY17X_0110700), as in step 8 of module M00004.
8. D-Erythrose 4-phosphate + Glycerone phosphate <=> Sedoheptulose 1,7-bisphosphate. Sedoheptulose 1,7-bisphosphate <=> Glycerone phosphate + D-Erythrose 4-phosphate (R01829, EC 4.1.2.13). Catalysed by fructose-bisphosphate aldolase, class I: PY17X_1312400.
9. From the product of step 7: D-Erythrose 4-phosphate + D-Fructose 6-phosphate <=> Sedoheptulose 7-phosphate + D-Glyceraldehyde 3-phosphate. Reaction R08575. No gene is listed for this step.
10. From the product of step 8: Sedoheptulose 1,7-bisphosphate <=> Sedoheptulose 7-phosphate. Reaction R01845. No gene is listed for this step.
11. Sedoheptulose 7-phosphate + D-Glyceraldehyde 3-phosphate <=> D-Ribose 5-phosphate + D-Xylulose 5-phosphate. Reaction R01641 (PY17X_0110700), as in step 6 of module M00004.
12. D-Ribose 5-phosphate <=> D-Ribulose 5-phosphate. Reaction R01056 (PY17X_1115400), as in step 5 of module M00004.
13. From the product of step 11: D-Xylulose 5-phosphate <=> D-Ribulose 5-phosphate. Reaction R01529 (PY17X_1437500), as in step 4 of module M00004.
14. D-Ribulose 5-phosphate <=> D-Ribulose 1,5-bisphosphate. Reaction R01523. No gene is listed for this step.

## C4-dicarboxylic acid cycle, phosphoenolpyruvate carboxykinase type (module M00170, partly present)
1. Phosphoenolpyruvate <=> Oxaloacetate. Orthophosphate + Oxaloacetate <=> H2O + Phosphoenolpyruvate + CO2 (R00345, EC 4.1.1.31). Catalysed by phosphoenolpyruvate carboxylase: PY17X_1019400.
2. Oxaloacetate <=> L-Aspartate. L-Aspartate + 2-Oxoglutarate <=> Oxaloacetate + L-Glutamate (R00355, EC 2.6.1.1). Catalysed by aspartate aminotransferase, mitochondrial: PY17X_0302900.
3. L-Aspartate <=> Oxaloacetate. Reaction R00355 (PY17X_0302900), as in step 2 of module M00170.
4. Oxaloacetate <=> Phosphoenolpyruvate. ATP + Oxaloacetate <=> ADP + Phosphoenolpyruvate + CO2 (R00341, EC 4.1.1.49). Catalysed by phosphoenolpyruvate carboxykinase (ATP): PY17X_1361600.

## Further reactions
- Acetyl-CoA <=> Malonyl-CoA. ATP + Acetyl-CoA + HCO3- <=> ADP + Orthophosphate + Malonyl-CoA (R00742, EC 6.4.1.2). Catalysed by acetyl-CoA carboxylase / biotin carboxylase 1: PY17X_1337500.
- Succinate <=> Fumarate. Quinone + Succinate <=> Hydroquinone + Fumarate (R02164, EC 1.3.5.1). Catalysed by succinate dehydrogenase (ubiquinone) flavoprotein subunit: PY17X_0519300; succinate dehydrogenase (ubiquinone) iron-sulfur subunit: PY17X_1430900.
- Fumarate <=> (S)-Malate. (S)-Malate <=> Fumarate + H2O (R01082, EC 4.2.1.2). Catalysed by fumarate hydratase, class I: PY17X_0831400.
- Acetoacetyl-CoA <=> Acetyl-CoA. 2 Acetyl-CoA <=> CoA + Acetoacetyl-CoA (R00238, EC 2.3.1.9). Catalysed by acetyl-CoA C-acetyltransferase: PY17X_1318400.
- 2-Oxoglutarate <=> Isocitrate. Isocitrate + NADP+ <=> 2-Oxoglutarate + CO2 + NADPH + H+ (R00267, EC 1.1.1.42). Catalysed by isocitrate dehydrogenase: PY17X_1364300.
- Isocitrate <=> cis-Aconitate. Isocitrate <=> cis-Aconitate + H2O (R01900, EC 4.2.1.3). Catalysed by aconitate hydratase: PY17X_1360900.
- cis-Aconitate <=> Citrate. Citrate <=> cis-Aconitate + H2O (R01325, EC 4.2.1.3). Catalysed by aconitate hydratase: PY17X_1360900.
- Oxaloacetate + Acetyl-CoA <=> Citrate. Citrate + CoA <=> Acetyl-CoA + H2O + Oxaloacetate (R00351, EC 2.3.3.1). Catalysed by citrate synthase: PY17X_0507800.
- Isocitrate <=> Oxalosuccinate. Isocitrate + NADP+ <=> Oxalosuccinate + NADPH + H+ (R01899, EC 1.1.1.42). Catalysed by isocitrate dehydrogenase: PY17X_1364300.
- Oxalosuccinate <=> 2-Oxoglutarate. Oxalosuccinate <=> 2-Oxoglutarate + CO2 (R00268, EC 1.1.1.42). Catalysed by isocitrate dehydrogenase: PY17X_1364300.
- 2-Oxoglutarate <=> L-Glutamate. L-Glutamate + NADP+ + H2O <=> 2-Oxoglutarate + Ammonia + NADPH + H+ (R00248, EC 1.4.1.4). Catalysed by glutamate dehydrogenase (NADP+): PY17X_1015500, PY17X_1028600.
- Glycine <=> L-Serine. 5,10-Methylenetetrahydrofolate + Glycine + H2O <=> Tetrahydrofolate + L-Serine (R00945, EC 2.1.2.1). Catalysed by glycine hydroxymethyltransferase: PY17X_1452700.
- 2-Phospho-D-glycerate <=> Phosphoenolpyruvate. 2-Phospho-D-glycerate <=> Phosphoenolpyruvate + H2O (R00658, EC 4.2.1.11). Catalysed by enolase 1/2/3: PY17X_1217500.
- Acetate <=> Acetyl-CoA. ATP + Acetate + CoA <=> AMP + Diphosphate + Acetyl-CoA (R00235, EC 6.2.1.1). Catalysed by acetyl-CoA synthetase: PY17X_1128000.
- D-Fructose 6-phosphate <=> D-Fructose 1,6-bisphosphate. ATP + D-Fructose 6-phosphate <=> ADP + D-Fructose 1,6-bisphosphate (R00756, EC 2.7.1.11). Catalysed by 6-phosphofructokinase: PY17X_0819700.
- (S)-Malate <=> Oxaloacetate. (S)-Malate + Quinone <=> Oxaloacetate + Hydroquinone (R00361, EC 1.1.5.4). Catalysed by malate dehydrogenase (quinone): PY17X_1117500.
- Succinate <=> Succinyl-CoA. ITP + Succinate + CoA <=> IDP + Orthophosphate + Succinyl-CoA (R00727, EC 6.2.1.4). Catalysed by succinyl-CoA synthetase alpha subunit: PY17X_0941000; succinyl-CoA synthetase beta subunit: PY17X_1014700.
- Pyruvate <=> Phosphoenolpyruvate. ATP + Pyruvate <=> ADP + Phosphoenolpyruvate (R00200, EC 2.7.1.40). Catalysed by pyruvate kinase: PY17X_0521100, PY17X_1127000.
- Pyruvate <=> Acetyl-CoA. Pyruvate + CoA + NAD+ <=> Acetyl-CoA + CO2 + NADH + H+ (R00209, EC 1.2.1.104). Catalysed by pyruvate dehydrogenase E1 component subunit alpha: PY17X_0925800; pyruvate dehydrogenase E1 component subunit beta: PY17X_1314000; dihydrolipoyl dehydrogenase: PY17X_0715100, PY17X_1449400; pyruvate dehydrogenase E2 component (dihydrolipoyllysine-residue acetyltransferase): PY17X_0506100.
- L-Glutamate <=> L-Glutamine. 2 L-Glutamate + NAD+ <=> L-Glutamine + 2-Oxoglutarate + NADH + H+ (R00093, EC 1.4.1.14). Catalysed by glutamate synthase (NADH): PY17X_1011100.
- L-Glutamate <=> 2-Oxoglutarate. L-Glutamate + NAD+ + H2O <=> 2-Oxoglutarate + Ammonia + NADH + H+ (R00243, EC 1.4.1.2). Catalysed by glutamate dehydrogenase: PY17X_1231700.
- 2-Oxoglutarate <=> Succinyl-CoA. 2-Oxoglutarate + CoA + NAD+ <=> Succinyl-CoA + CO2 + NADH + H+ (R08549, EC 1.2.1.105). Catalysed by 2-oxoglutarate dehydrogenase E1 component: PY17X_0710300; dihydrolipoyl dehydrogenase: PY17X_0715100, PY17X_1449400; 2-oxoglutarate dehydrogenase E2 component (dihydrolipoamide succinyltransferase): PY17X_1420800.
- L-Glutamate <=> L-Glutamyl-tRNA(Glu). tRNA(Glu) + L-Glutamate + ATP <=> L-Glutamyl-tRNA(Glu) + Diphosphate + AMP (R05578, EC 6.1.1.17). Catalysed by glutamyl-tRNA synthetase: PY17X_1135000, PY17X_1367700.
- Porphobilinogen <=> Hydroxymethylbilane. 4 Porphobilinogen + H2O <=> Hydroxymethylbilane + 4 Ammonia (R00084, EC 2.5.1.61). Catalysed by hydroxymethylbilane synthase: PY17X_0610500.
- D-Ribose 5-phosphate <=> 5-Phospho-alpha-D-ribose 1-diphosphate. ATP + D-Ribose 5-phosphate <=> AMP + 5-Phospho-alpha-D-ribose 1-diphosphate (R01049, EC 2.7.6.1). Catalysed by ribose-phosphate pyrophosphokinase: PY17X_1345000, PY17X_1347700.
- L-Serine <=> 5,10-Methylenetetrahydromethanopterin. L-Serine + 5,6,7,8-Tetrahydromethanopterin <=> 5,10-Methylenetetrahydromethanopterin + Glycine + H2O (R09099, EC 2.1.2.1). Catalysed by glycine hydroxymethyltransferase: PY17X_1452700.
- 2-Phospho-D-glycerate <=> 3-Phospho-D-glycerate (R01518, EC 5.4.2.11). Catalysed by 2,3-bisphosphoglycerate-dependent phosphoglycerate mutase: PY17X_0930100.
- alpha-D-Glucose 6-phosphate <=> beta-D-Fructose 6-phosphate (R02740, EC 5.3.1.9). Catalysed by glucose-6-phosphate isomerase: PY17X_1010400.
- Allantoate <=> (S)-Ureidoglycolate + Urea. Allantoate + H2O <=> (S)-Ureidoglycolate + Urea (R02422, EC 3.5.3.4). Catalysed by allantoicase: PY17X_1308200.
- Ammonia <=> L-Glutamine. ATP + L-Glutamate + Ammonia <=> ADP + Orthophosphate + L-Glutamine (R00253, EC 6.3.1.2). Catalysed by glutamine synthetase: PY17X_0826800.
- Thiosulfate <=> Sulfite. Thiosulfate + Cyanide ion <=> Sulfite + Thiocyanate (R01931, EC 2.8.1.1). Catalysed by thiosulfate/3-mercaptopyruvate sulfurtransferase: PY17X_0607500.
- D-Glucose 1-phosphate <=> UDP-glucose. UTP + D-Glucose 1-phosphate <=> Diphosphate + UDP-glucose (R00289, EC 2.7.7.64). Catalysed by UDP-sugar pyrophosphorylase: PY17X_1235700.
- D-Fructose 1-phosphate <=> Glycerone phosphate. D-Fructose 1-phosphate <=> Glycerone phosphate + D-Glyceraldehyde (R02568, EC 4.1.2.13). Catalysed by fructose-bisphosphate aldolase, class I: PY17X_1312400.
- beta-D-Glucose <=> beta-D-Glucose 6-phosphate. ATP + beta-D-Glucose <=> ADP + beta-D-Glucose 6-phosphate (R01600, EC 2.7.1.1). Catalysed by hexokinase: PY17X_1124300.
- alpha-D-Glucose <=> alpha-D-Glucose 6-phosphate. ATP + alpha-D-Glucose <=> ADP + alpha-D-Glucose 6-phosphate (R01786, EC 2.7.1.1). Catalysed by hexokinase: PY17X_1124300.
- D-Glucose 1-phosphate <=> alpha-D-Glucose 6-phosphate (R00959, EC 5.4.2.2). Catalysed by phosphoglucomutase: PY17X_1214100.
- Benzoyl phosphate <=> Benzoate. Benzoyl phosphate + H2O <=> Benzoate + Orthophosphate (R01421, EC 3.6.1.7). Catalysed by acylphosphatase: PY17X_0938100.
- D-Glucuronate 1-phosphate <=> UDP-glucuronate. UTP + D-Glucuronate 1-phosphate <=> Diphosphate + UDP-glucuronate (R01381, EC 2.7.7.64). Catalysed by UDP-sugar pyrophosphorylase: PY17X_1235700.

## Modules complete in this genome
- Pentose phosphate pathway, oxidative phase, glucose-6P => ribulose-5P (M00006)
